One subsystem of 1328.24 (emmamglass/Bacterial_Pathogens_GENRE_Database), a genome-scale metabolic model of Streptococcus anginosus: 3 reactions and 4 genes.
The model file names no subsystems; reactions are grouped by the subsystem or pathway that their identifiers have in BiGG, VMH, KEGG or MetaCyc, so a group may be only a fragment of its pathway.
The model names genes by KEGG entries, such as metz:METMT2_0819. These are probably homologs, not this organism's own genes.

1. UDP-N-acetylmuramate:L-alanine ligase (ADP-forming), EC 6.3.2.8
   UDP-MurNAc + ATP + L-Alanine => UDP-N-acetylmuramoyl-L-alanine + ADP + Phosphate + H+  (cytosol)
   Genes: metz:METMT2_0819 or sans:DK43_02760

2. UDP-N-acetylmuramoyl-L-alanine:D-glutamate ligase(ADP-forming), EC 6.3.2.9
   UDP-N-acetylmuramoyl-L-alanine + ATP + D-Glutamate => UDP-N-acetylmuramoyl-L-alanyl-D-glutamate + ADP + Phosphate + H+  (cytosol)
   Genes: sans:DK43_07990

3. Glutamate Racemase, EC 5.1.1.3
   L-Glutamate <=> D-Glutamate  (cytosol)
   Genes: sans:DK43_02830

Subsystem: D-Glutamine and D-glutamate metabolism